Biosynthesis of cofactors - Pseudanabaena galeata
KEGG pathway pgx01240
Organism: Pseudanabaena galeata (Prokaryotes > Bacteria > Cyanobacteriota > Pseudanabaena)
Derived from the reference map by orthology, which does not show that the pathway is active here.
Only part of this genome's gene assignments is listed here.
Class: Pathway map

[Heme biosynthesis, plants and bacteria, glutamate => heme (module M00121, complete in this genome)]
1. L-Glutamate => L-Glutamyl-tRNA(Glu). tRNA(Glu) + L-Glutamate + ATP <=> L-Glutamyl-tRNA(Glu) + Diphosphate + AMP (R05578, EC 6.1.1.17). Catalysed by glutamyl-tRNA synthetase: gltX (OA858_06800).
2. L-Glutamyl-tRNA(Glu) => (S)-4-Amino-5-oxopentanoate. Reaction R04109.
3. (S)-4-Amino-5-oxopentanoate => 5-Aminolevulinate. 5-Aminolevulinate <=> (S)-4-Amino-5-oxopentanoate (R02272, EC 5.4.3.8). Catalysed by glutamate-1-semialdehyde 2,1-aminomutase: hemL (OA858_20310).
4. 5-Aminolevulinate => Porphobilinogen. 2 5-Aminolevulinate <=> Porphobilinogen + 2 H2O (R00036, EC 4.2.1.24). Catalysed by porphobilinogen synthase: hemB (OA858_07870).
5. Porphobilinogen => Hydroxymethylbilane. 4 Porphobilinogen + H2O <=> Hydroxymethylbilane + 4 Ammonia (R00084, EC 2.5.1.61). Catalysed by hydroxymethylbilane synthase: hemC (OA858_19200).
6. Hydroxymethylbilane => Uroporphyrinogen III. Hydroxymethylbilane <=> Uroporphyrinogen III + H2O (R03165, EC 4.2.1.75). Catalysed by uroporphyrinogen III methyltransferase / synthase: cobA (OA858_17280).
7. Uroporphyrinogen III => Coproporphyrinogen III. Uroporphyrinogen III <=> Coproporphyrinogen III + 4 CO2 (R03197, EC 4.1.1.37). Catalysed by uroporphyrinogen decarboxylase: hemE (OA858_16715).
8. Coproporphyrinogen III => Protoporphyrinogen IX. Coproporphyrinogen III + Oxygen <=> Protoporphyrinogen IX + 2 CO2 + 2 H2O (R03220, EC 1.3.3.3). Catalysed by coproporphyrinogen III oxidase: hemF (OA858_09520). Alternatively: Coproporphyrinogen III + 2 S-Adenosyl-L-methionine <=> Protoporphyrinogen IX + 2 CO2 + 2 L-Methionine + 2 5'-Deoxyadenosine (R06895, EC 1.3.98.3). Catalysed by oxygen-independent coproporphyrinogen III oxidase: hemN (OA858_12945).
9. Protoporphyrinogen IX => Protoporphyrin. Protoporphyrinogen IX + 3 Oxygen <=> Protoporphyrin + 3 Hydrogen peroxide (R03222, EC 1.3.3.4). Catalysed by protoporphyrinogen/coproporphyrinogen III oxidase: hemG (OA858_10335).
10. Protoporphyrin => Heme. Protoporphyrin + Fe2+ <=> Heme + 2 H+ (R00310, EC 4.98.1.1). Catalysed by protoporphyrin/coproporphyrin ferrochelatase: hemH (OA858_02180), hemH (OA858_06335).

[Phylloquinone biosynthesis, chorismate (+ phytyl-PP) => phylloquinol (module M00932, complete in this genome)]
1. Chorismate <=> Isochorismate (R01717, EC 5.4.4.2). Catalysed by menaquinone-specific isochorismate synthase: OA858_11220.
2. Isochorismate => 2-Succinyl-5-enolpyruvyl-6-hydroxy-3-cyclohexene-1-carboxylate. Isochorismate + 2-Oxoglutarate <=> 2-Succinyl-5-enolpyruvyl-6-hydroxy-3-cyclohexene-1-carboxylate + CO2 (R08165, EC 2.2.1.9). Catalysed by 2-succinyl-5-enolpyruvyl-6-hydroxy-3-cyclohexene-1-carboxylate synthase: menD (OA858_00860).
3. 2-Succinyl-5-enolpyruvyl-6-hydroxy-3-cyclohexene-1-carboxylate => (1R,6R)-6-Hydroxy-2-succinylcyclohexa-2,4-diene-1-carboxylate. 2-Succinyl-5-enolpyruvyl-6-hydroxy-3-cyclohexene-1-carboxylate <=> (1R,6R)-6-Hydroxy-2-succinylcyclohexa-2,4-diene-1-carboxylate + Pyruvate (R08166, EC 4.2.99.20). Catalysed by 2-succinyl-6-hydroxy-2,4-cyclohexadiene-1-carboxylate synthase: menH (OA858_20215).
4. (1R,6R)-6-Hydroxy-2-succinylcyclohexa-2,4-diene-1-carboxylate => 2-Succinylbenzoate. 2-Succinylbenzoate + H2O <=> (1R,6R)-6-Hydroxy-2-succinylcyclohexa-2,4-diene-1-carboxylate (R04031, EC 4.2.1.113). Catalysed by o-succinylbenzoate synthase: menC (OA858_19755).
5. 2-Succinylbenzoate => 2-Succinylbenzoyl-CoA. ATP + 2-Succinylbenzoate + CoA <=> AMP + Diphosphate + 2-Succinylbenzoyl-CoA (R04030, EC 6.2.1.26). Catalysed by o-succinylbenzoate---CoA ligase: menE (OA858_03515).
6. 2-Succinylbenzoyl-CoA => 1,4-Dihydroxy-2-naphthoyl-CoA. 2-Succinylbenzoyl-CoA <=> 1,4-Dihydroxy-2-naphthoyl-CoA + H2O (R07263, EC 4.1.3.36). Catalysed by naphthoate synthase: menB (OA858_12550).
7. 1,4-Dihydroxy-2-naphthoyl-CoA => 1,4-Dihydroxy-2-naphthoate. 1,4-Dihydroxy-2-naphthoyl-CoA + H2O <=> 1,4-Dihydroxy-2-naphthoate + CoA (R07262, EC 3.1.2.28). Catalysed by 1,4-dihydroxy-2-naphthoyl-CoA hydrolase: OA858_02320.
8. 1,4-Dihydroxy-2-naphthoate => 2-Carboxy-1,4-naphthoquinone. Reaction R12254.
9. 2-Carboxy-1,4-naphthoquinone + Phytyl diphosphate => 2-Phytyl-1,4-naphthoquinone. Phytyl diphosphate + 2-Carboxy-1,4-naphthoquinone <=> 2-Phytyl-1,4-naphthoquinone + Diphosphate + CO2 (R12255, EC 2.5.1.130). Catalysed by 2-carboxy-1,4-naphthoquinone phytyltransferase: menA (OA858_21990).
10. 2-Phytyl-1,4-naphthoquinone => Demethylphylloquinol. Reaction R11061.
11. Demethylphylloquinol => Phylloquinol. Demethylphylloquinol + S-Adenosyl-L-methionine <=> Phylloquinol + S-Adenosyl-L-homocysteine (R04994, EC 2.1.1.329). Catalysed by demethylphylloquinol methyltransferase: ubiE (OA858_19455).

[Pyrimidine ribonucleotide biosynthesis, UMP => UDP/UTP,CDP/CTP (module M00052, complete in this genome)]
1. UMP <=> UDP. ATP + UMP <=> ADP + UDP (R00158, EC 2.7.4.22). Catalysed by uridylate kinase: pyrH (OA858_11490).
2. UDP <=> UTP. ATP + UDP <=> ADP + UTP (R00156, EC 2.7.4.6). Catalysed by nucleoside-diphosphate kinase: ndk (OA858_11775).
3. UTP => CTP. ATP + UTP + Ammonia <=> ADP + Orthophosphate + CTP (R00571, EC 6.3.4.2). Catalysed by CTP synthase: OA858_06300. Alternatively: ATP + UTP + L-Glutamine + H2O <=> ADP + Orthophosphate + CTP + L-Glutamate (R00573, EC 6.3.4.2). Catalysed by CTP synthase: OA858_06300.
4. CTP <=> CDP. ATP + CDP <=> ADP + CTP (R00570, EC 2.7.4.6). Catalysed by nucleoside-diphosphate kinase: ndk.

[Coenzyme A biosynthesis, pantothenate => CoA (module M00120, complete in this genome)]
1. Pantothenate => D-4'-Phosphopantothenate. Reaction R03018.
2. D-4'-Phosphopantothenate => (R)-4'-Phosphopantothenoyl-L-cysteine. CTP + D-4'-Phosphopantothenate + L-Cysteine <=> CMP + Diphosphate + (R)-4'-Phosphopantothenoyl-L-cysteine (R04231, EC 6.3.2.5). Catalysed by phosphopantothenoylcysteine decarboxylase / phosphopantothenate---cysteine ligase: coaBC (OA858_12345).
3. (R)-4'-Phosphopantothenoyl-L-cysteine => Pantetheine 4'-phosphate. (R)-4'-Phosphopantothenoyl-L-cysteine <=> Pantetheine 4'-phosphate + CO2 (R03269, EC 4.1.1.36). Catalysed by phosphopantothenoylcysteine decarboxylase / phosphopantothenate---cysteine ligase: coaBC.
4. Pantetheine 4'-phosphate => Dephospho-CoA. ATP + Pantetheine 4'-phosphate <=> Diphosphate + Dephospho-CoA (R03035, EC 2.7.7.3). Catalysed by pantetheine-phosphate adenylyltransferase: coaD (OA858_07070).
5. Dephospho-CoA => CoA. ATP + Dephospho-CoA <=> ADP + CoA (R00130, EC 2.7.1.24). Catalysed by dephospho-CoA kinase: coaE (OA858_03780).

[Lipoic acid biosynthesis, plants and bacteria, octanoyl-ACP => dihydrolipoyl-E2/H (module M00881, complete in this genome)]
1. Octanoyl-[acp] => [Lipoyl-carrier protein E2]-N6-octanoyl-L-lysine. Octanoyl-[acp] + Lipoyl-carrier protein E2 <=> [Lipoyl-carrier protein E2]-N6-octanoyl-L-lysine + Acyl-carrier protein (R12427, EC 2.3.1.181). Catalysed by lipoyl(octanoyl) transferase: lipB (OA858_12700).
2. [Lipoyl-carrier protein E2]-N6-octanoyl-L-lysine => Enzyme N6-(dihydrolipoyl)lysine. [Lipoyl-carrier protein E2]-N6-octanoyl-L-lysine + [Fe-S] cluster scaffold protein carrying a [4Fe-4S]2+ cluster + 2 S-Adenosyl-L-methionine + 2 Reduced [2Fe-2S] ferredoxin + 8 H+ <=> Enzyme N6-(dihydrolipoyl)lysine + [Fe-S] cluster scaffold protein + 2 Hydrogen sulfide + 4 Fe2+ + 2 L-Methionine + 2 5'-Deoxyadenosine + 2 Oxidized [2Fe-2S] ferredoxin (R12423, EC 2.8.1.8). Catalysed by lipoyl synthase: lipA (OA858_00965), lipA (OA858_01265).
3. From the substrate of step 1: Octanoyl-[acp] => [Glycine cleavage system H]-N6-octanoyl-L-lysine. Octanoyl-[acp] + Glycine cleavage system H <=> [Glycine cleavage system H]-N6-octanoyl-L-lysine + Acyl-carrier protein (R12428, EC 2.3.1.181). Catalysed by lipoyl(octanoyl) transferase: lipB.
4. [Glycine cleavage system H]-N6-octanoyl-L-lysine => Dihydrolipoylprotein. [Glycine cleavage system H]-N6-octanoyl-L-lysine + [Fe-S] cluster scaffold protein carrying a [4Fe-4S]2+ cluster + 2 S-Adenosyl-L-methionine + 2 Reduced [2Fe-2S] ferredoxin + 8 H+ <=> Dihydrolipoylprotein + [Fe-S] cluster scaffold protein + 2 Hydrogen sulfide + 4 Fe2+ + 2 L-Methionine + 2 5'-Deoxyadenosine + 2 Oxidized [2Fe-2S] ferredoxin (R12424, EC 2.8.1.8). Catalysed by lipoyl synthase: lipA.

[Adenine ribonucleotide biosynthesis, IMP => ADP,ATP (module M00049, complete in this genome)]
1. IMP => N6-(1,2-Dicarboxyethyl)-AMP. Reaction R01135.
2. N6-(1,2-Dicarboxyethyl)-AMP => AMP. N6-(1,2-Dicarboxyethyl)-AMP <=> Fumarate + AMP (R01083, EC 4.3.2.2). Catalysed by adenylosuccinate lyase: purB (OA858_07875).
3. AMP => ADP. Reaction R00127 or R00333.
4. ADP => ATP. ATP + NDP <=> ADP + Nucleoside triphosphate (R00331, EC 2.7.4.6). Catalysed by nucleoside-diphosphate kinase: ndk.

[Cobalamin biosynthesis, anaerobic, uroporphyrinogen III => sirohydrochlorin => cobyrinate a,c-diamide (module M00924, partly present)]
1. Uroporphyrinogen III => Precorrin 2. 2 S-Adenosyl-L-methionine + Uroporphyrinogen III <=> 2 S-Adenosyl-L-homocysteine + Precorrin 2 (R03194, EC 2.1.1.107). Catalysed by uroporphyrin-III C-methyltransferase: cobA (OA858_11505); uroporphyrinogen III methyltransferase / synthase: cobA.
2. Precorrin 2 => Sirohydrochlorin. Reaction R03947.
3. Sirohydrochlorin => Cobalt-sirohydrochlorin. Reaction R05807.
4. Cobalt-sirohydrochlorin => Cobalt-factor III. Cobalt-sirohydrochlorin + S-Adenosyl-L-methionine <=> Cobalt-factor III + S-Adenosyl-L-homocysteine (R05808, EC 2.1.1.151). Catalysed by precorrin-2/cobalt-factor-2 C20-methyltransferase: cobI (OA858_03685).
5. Cobalt-factor III => Cobalt-precorrin 4. S-Adenosyl-L-methionine + Cobalt-factor III + Reduced acceptor <=> S-Adenosyl-L-homocysteine + Cobalt-precorrin 4 + Acceptor (R11580, EC 2.1.1.272). Catalysed by cobalt-precorrin 5A hydrolase / cobalt-factor III methyltransferase / precorrin-3B C17-methyltransferase: cobJ (OA858_12835).
6. Cobalt-precorrin 4 => Cobalt-precorrin 5A. Cobalt-precorrin 4 + S-Adenosyl-L-methionine <=> Cobalt-precorrin 5A + S-Adenosyl-L-homocysteine (R05810, EC 2.1.1.271). Catalysed by precorrin-4/cobalt-precorrin-4 C11-methyltransferase: cobM (OA858_17505).
7. Cobalt-precorrin 5A => Cobalt-precorrin 5B. Cobalt-precorrin 5A + H2O <=> Cobalt-precorrin 5B + Acetaldehyde (R07772, EC 3.7.1.12). Catalysed by cobalt-precorrin 5A hydrolase / cobalt-factor III methyltransferase / precorrin-3B C17-methyltransferase: cobJ.
8. Cobalt-precorrin 5B => Cobalt-precorrin 6. Cobalt-precorrin 5B + S-Adenosyl-L-methionine <=> Cobalt-precorrin 6 + S-Adenosyl-L-homocysteine (R07773, EC 2.1.1.195). Catalysed by cobalt-precorrin-5B (C1)-methyltransferase: cbiD (OA858_17510).
9. Cobalt-precorrin 6 => Cobalt-dihydro-precorrin 6. Reaction R05812.
10. Cobalt-dihydro-precorrin 6 => Cobalt-precorrin 7. Cobalt-dihydro-precorrin 6 + S-Adenosyl-L-methionine <=> Cobalt-precorrin 7 + S-Adenosyl-L-homocysteine + CO2 (R07774, EC 2.1.1.196). Catalysed by precorrin-6B C5,15-methyltransferase / cobalt-precorrin-6B C5,C15-methyltransferase: cbiE (OA858_03510); cobalt-precorrin-6B (C15)-methyltransferase: cbiT (OA858_05805).
11. Cobalt-precorrin 7 => Cobalt-precorrin 8. Cobalt-precorrin 7 + S-Adenosyl-L-methionine <=> Cobalt-precorrin 8 + S-Adenosyl-L-homocysteine (R07775, EC 2.1.1.289). Catalysed by precorrin-6B C5,15-methyltransferase / cobalt-precorrin-6B C5,C15-methyltransferase: cbiE.
12. Cobalt-precorrin 8 => Cobyrinate. Reaction R05814.
13. Cobyrinate => Cob(II)yrinate a,c diamide. Reaction R05815.

[Cobalamin biosynthesis, cobyrinate a,c-diamide => cobalamin (module M00122, partly present)]
1. Cob(II)yrinate a,c diamide => Adenosyl cobyrinate a,c diamide. Reaction R12184.
2. Adenosyl cobyrinate a,c diamide => Adenosyl cobyrinate hexaamide. Adenosyl cobyrinate a,c diamide + 4 L-Glutamine + 4 ATP + 4 H2O <=> Adenosyl cobyrinate hexaamide + 4 L-Glutamate + 4 Orthophosphate + 4 ADP (R05225, EC 6.3.5.10). Catalysed by adenosylcobyric acid synthase: OA858_09905.
3. Adenosyl cobyrinate hexaamide => Adenosyl cobinamide. ATP + Adenosyl cobyrinate hexaamide + (R)-1-Aminopropan-2-ol <=> ADP + Orthophosphate + Adenosyl cobinamide (R07302, EC 6.3.1.10). Catalysed by adenosylcobinamide-phosphate synthase: cbiB (OA858_12445).
4. Adenosyl cobinamide => Adenosyl cobinamide phosphate. Adenosyl cobinamide + ATP <=> Adenosyl cobinamide phosphate + ADP (R05221, EC 2.7.1.156). Catalysed by adenosylcobinamide kinase / adenosylcobinamide-phosphate guanylyltransferase: cobU (OA858_16230). Alternatively: Adenosyl cobinamide + GTP <=> Adenosyl cobinamide phosphate + GDP (R06558, EC 2.7.1.156). Catalysed by adenosylcobinamide kinase / adenosylcobinamide-phosphate guanylyltransferase: cobU.
Alternative to steps 3-4: Adenosyl cobyrinate hexaamide => Adenosyl cobinamide phosphate. Adenosyl cobyrinate hexaamide + D-1-Aminopropan-2-ol O-phosphate + ATP <=> Adenosyl cobinamide phosphate + ADP + Orthophosphate (R06529, EC 6.3.1.10). Catalysed by adenosylcobinamide-phosphate synthase: cbiB.
5. Adenosyl cobinamide phosphate => Adenosine-GDP-cobinamide. Adenosyl cobinamide phosphate + GTP <=> Adenosine-GDP-cobinamide + Diphosphate (R05222, EC 2.7.7.62). Catalysed by adenosylcobinamide kinase / adenosylcobinamide-phosphate guanylyltransferase: cobU.
6. New starting compound: Dimethylbenzimidazole => N1-(5-Phospho-alpha-D-ribosyl)-5,6-dimethylbenzimidazole. Reaction R04148.
7. N1-(5-Phospho-alpha-D-ribosyl)-5,6-dimethylbenzimidazole => alpha-Ribazole. Reaction R04594.
8. Adenosine-GDP-cobinamide + alpha-Ribazole => Cobamide coenzyme. Cobamide coenzyme + GMP <=> Adenosine-GDP-cobinamide + alpha-Ribazole (R05223, EC 2.7.8.26). Catalysed by adenosylcobinamide-GDP ribazoletransferase: cobS (OA858_05525).

[Heme biosynthesis, bacteria, glutamyl-tRNA => coproporphyrin III => heme (module M00926, partly present)]
1. L-Glutamyl-tRNA(Glu) => (S)-4-Amino-5-oxopentanoate. Reaction R04109.
2. (S)-4-Amino-5-oxopentanoate => 5-Aminolevulinate. Reaction R02272 (hemL), as in step 3 of module M00121.
3. 5-Aminolevulinate => Porphobilinogen. Reaction R00036 (hemB), as in step 4 of module M00121.
4. Porphobilinogen => Hydroxymethylbilane. Reaction R00084 (hemC), as in step 5 of module M00121.
5. Hydroxymethylbilane => Uroporphyrinogen III. Reaction R03165 (cobA), as in step 6 of module M00121.
6. Uroporphyrinogen III => Coproporphyrinogen III. Reaction R03197 (hemE), as in step 7 of module M00121.
7. Coproporphyrinogen III => Coproporphyrin III. Coproporphyrinogen III + 3 Oxygen <=> Coproporphyrin III + 3 Hydrogen peroxide (R04178, EC 1.3.3.15). Catalysed by protoporphyrinogen/coproporphyrinogen III oxidase: hemG.
8. Coproporphyrin III => Fe-coproporphyrin III. Fe-coproporphyrin III + 2 H+ <=> Coproporphyrin III + Fe2+ (R11329, EC 4.99.1.9). Catalysed by protoporphyrin/coproporphyrin ferrochelatase: hemH.
9. Fe-coproporphyrin III => Heme. Reaction R11522.

[Biotin biosynthesis, pimeloyl-ACP/CoA => biotin (module M00123, partly present)]
1. Pimeloyl-[acyl-carrier protein] => 8-Amino-7-oxononanoate. Pimeloyl-[acyl-carrier protein] + L-Alanine <=> 8-Amino-7-oxononanoate + Acyl-carrier protein + CO2 (R10124, EC 2.3.1.47). Catalysed by 8-amino-7-oxononanoate synthase: bioF (OA858_05180).
2. New starting compound: Pimeloyl-CoA => 8-Amino-7-oxononanoate. Pimeloyl-CoA + L-Alanine <=> 8-Amino-7-oxononanoate + CoA + CO2 (R03210, EC 2.3.1.47). Catalysed by 8-amino-7-oxononanoate synthase: bioF.
3. 8-Amino-7-oxononanoate => 7,8-Diaminononanoate. Reaction R03231.
4. 7,8-Diaminononanoate => Dethiobiotin. ATP + 7,8-Diaminononanoate + CO2 <=> ADP + Orthophosphate + Dethiobiotin (R03182, EC 6.3.3.3). Catalysed by dethiobiotin synthetase: bioD (OA858_10730).
5. Dethiobiotin => Biotin. Dethiobiotin + Sulfur donor + 2 S-Adenosyl-L-methionine + 2 e- + 2 H+ <=> Biotin + 2 L-Methionine + 2 5'-Deoxyadenosine (R01078, EC 2.8.1.6). Catalysed by biotin synthase: bioB (OA858_15135).

[C1-unit interconversion, prokaryotes (module M00140, partly present)]
1. Tetrahydrofolate => 5,10-Methylenetetrahydrofolate. 5,10-Methylenetetrahydrofolate + Glycine + H2O <=> Tetrahydrofolate + L-Serine (R00945, EC 2.1.2.1). Catalysed by glycine hydroxymethyltransferase: OA858_01035.
2. 5,10-Methylenetetrahydrofolate <=> 5,10-Methenyltetrahydrofolate. 5,10-Methylenetetrahydrofolate + NADP+ <=> 5,10-Methenyltetrahydrofolate + NADPH (R01220, EC 1.5.1.5). Catalysed by methylenetetrahydrofolate dehydrogenase (NADP+) / methenyltetrahydrofolate cyclohydrolase: folD (OA858_07455).
3. 5,10-Methenyltetrahydrofolate <=> 10-Formyltetrahydrofolate. 5,10-Methenyltetrahydrofolate + H2O <=> 10-Formyltetrahydrofolate + H+ (R01655, EC 3.5.4.9). Catalysed by methylenetetrahydrofolate dehydrogenase (NADP+) / methenyltetrahydrofolate cyclohydrolase: folD.
4. 10-Formyltetrahydrofolate => Tetrahydrofolate. Reaction R00943.

[NAD biosynthesis, aspartate => quinolinate => NAD (module M00115, partly present)]
1. L-Aspartate => Iminoaspartate. L-Aspartate + Oxygen <=> Iminoaspartate + Hydrogen peroxide (R00481, EC 1.4.3.16). Catalysed by L-aspartate oxidase: nadB (OA858_09170).
2. Iminoaspartate => Quinolinate. Quinolinate + 2 H2O + Orthophosphate <=> Iminoaspartate + Glycerone phosphate (R04292, EC 2.5.1.72). Catalysed by quinolinate synthase: nadA (OA858_19465).
3. Quinolinate => Nicotinate D-ribonucleotide. Nicotinate D-ribonucleotide + Diphosphate + CO2 <=> Quinolinate + 5-Phospho-alpha-D-ribose 1-diphosphate (R03348, EC 2.4.2.19). Catalysed by nicotinate-nucleotide pyrophosphorylase (carboxylating): nadC (OA858_03395).
4. Nicotinate D-ribonucleotide => Deamino-NAD+. Reaction R03005.
5. Deamino-NAD+ => NAD+. Reaction R00189 or R00257.

[Thiamine biosynthesis, archaea, AIR (+ NAD+) => TMP/TPP (module M00896, partly present)]
1. Glycine + NAD+ => ADP-5-ethyl-4-methylthiazole-2-carboxylate. Reaction R12026.
2. ADP-5-ethyl-4-methylthiazole-2-carboxylate => 2-(2-Carboxy-4-methylthiazol-5-yl)ethyl phosphate. Reaction R10711.
3. New starting compound: Aminoimidazole ribotide => 4-Amino-2-methyl-5-(phosphooxymethyl)pyrimidine. Aminoimidazole ribotide + S-Adenosyl-L-methionine <=> 4-Amino-2-methyl-5-(phosphooxymethyl)pyrimidine + 5'-Deoxyadenosine + L-Methionine + Formate + CO (R03472, EC 4.1.99.17). Catalysed by phosphomethylpyrimidine synthase: thiC (OA858_16210).
4. 4-Amino-2-methyl-5-(phosphooxymethyl)pyrimidine => 4-Amino-5-hydroxymethyl-2-methylpyrimidine diphosphate. ATP + 4-Amino-2-methyl-5-(phosphooxymethyl)pyrimidine <=> ADP + 4-Amino-5-hydroxymethyl-2-methylpyrimidine diphosphate (R04509, EC 2.7.4.7). Catalysed by hydroxymethylpyrimidine/phosphomethylpyrimidine kinase: thiD (OA858_06240).
5. 4-Amino-5-hydroxymethyl-2-methylpyrimidine diphosphate + 2-(2-Carboxy-4-methylthiazol-5-yl)ethyl phosphate => Thiamin monophosphate. Reaction R10712.
6. Thiamin monophosphate => Thiamin diphosphate. ATP + Thiamin monophosphate <=> ADP + Thiamin diphosphate (R00617, EC 2.7.4.16). Catalysed by thiamine-monophosphate kinase: thiL (OA858_07815).

[Further reactions]
Precorrin 2 => Precorrin 3A. S-Adenosyl-L-methionine + Precorrin 2 <=> S-Adenosyl-L-homocysteine + Precorrin 3A + H+ (R03948, EC 2.1.1.130). Catalysed by precorrin-2/cobalt-factor-2 C20-methyltransferase: cobI.
Precorrin 3B => Precorrin 4. S-Adenosyl-L-methionine + Precorrin 3B <=> S-Adenosyl-L-homocysteine + Precorrin 4 (R05180, EC 2.1.1.131). Catalysed by cobalt-precorrin 5A hydrolase / cobalt-factor III methyltransferase / precorrin-3B C17-methyltransferase: cobJ.
Precorrin 4 => Precorrin 5. S-Adenosyl-L-methionine + Precorrin 4 <=> S-Adenosyl-L-homocysteine + Precorrin 5 (R05181, EC 2.1.1.133). Catalysed by precorrin-4/cobalt-precorrin-4 C11-methyltransferase: cobM.
Precorrin 6Y => Precorrin 8X. 2 S-Adenosyl-L-methionine + Precorrin 6Y <=> 2 S-Adenosyl-L-homocysteine + Precorrin 8X + CO2 (R05149, EC 2.1.1.132). Catalysed by precorrin-6B C5,15-methyltransferase / cobalt-precorrin-6B C5,C15-methyltransferase: cbiE.
Hydrogenobyrinate a,c diamide => Cob(II)yrinate a,c diamide. Hydrogenobyrinate a,c diamide + Cobalt ion + ATP + H2O <=> Cob(II)yrinate a,c diamide + Orthophosphate + ADP + H+ (R05227, EC 6.6.1.2). Catalysed by cobaltochelatase CobN: cobN (OA858_08930).
3-Hydroxyglutaryl-[acp] methyl ester => Enoylglutaryl-[acp] methyl ester. 3-Hydroxyglutaryl-[acp] methyl ester <=> Enoylglutaryl-[acp] methyl ester + H2O (R10117, EC 4.2.1.59). Catalysed by 3-hydroxyacyl-[acyl-carrier-protein] dehydratase: fabZ (OA858_12125).
Enoylglutaryl-[acp] methyl ester => Glutaryl-[acp] methyl ester. Enoylglutaryl-[acp] methyl ester + NADPH + H+ <=> Glutaryl-[acp] methyl ester + NADP+ (R10118, EC 1.3.1.10). Catalysed by enoyl-[acyl-carrier protein] reductase I: fabI (OA858_03590).
3-Hydroxypimeloyl-[acp] methyl ester => Enoylpimeloyl-[acp] methyl ester. 3-Hydroxypimeloyl-[acp] methyl ester <=> Enoylpimeloyl-[acp] methyl ester + H2O (R10121, EC 4.2.1.59). Catalysed by 3-hydroxyacyl-[acyl-carrier-protein] dehydratase: fabZ.
Enoylpimeloyl-[acp] methyl ester => Pimeloyl-[acyl-carrier protein] methyl ester. Enoylpimeloyl-[acp] methyl ester + NADPH + H+ <=> Pimeloyl-[acyl-carrier protein] methyl ester + NADP+ (R10122, EC 1.3.1.10). Catalysed by enoyl-[acyl-carrier protein] reductase I: fabI.
GTP => 2,5-Diamino-6-(5-phospho-D-ribosylamino)pyrimidin-4(3H)-one. GTP + 4 H2O <=> Formate + 2,5-Diamino-6-(5-phospho-D-ribosylamino)pyrimidin-4(3H)-one + 2 Orthophosphate (R00425, EC 3.5.4.25). Catalysed by 3,4-dihydroxy 2-butanone 4-phosphate synthase / GTP cyclohydrolase II: ribBA (OA858_12560).
2,5-Diamino-6-(5-phospho-D-ribosylamino)pyrimidin-4(3H)-one => 5-Amino-6-(5'-phosphoribosylamino)uracil. 2,5-Diamino-6-(5-phospho-D-ribosylamino)pyrimidin-4(3H)-one + H2O <=> 5-Amino-6-(5'-phosphoribosylamino)uracil + Ammonia (R03459, EC 3.5.4.26). Catalysed by diaminohydroxyphosphoribosylaminopyrimidine deaminase / 5-amino-6-(5-phosphoribosylamino)uracil reductase: ribD (OA858_02660).
5-Amino-6-(5'-phosphoribosylamino)uracil => 5-Amino-6-(5'-phospho-D-ribitylamino)uracil. 5-Amino-6-(5'-phospho-D-ribitylamino)uracil + NADP+ <=> 5-Amino-6-(5'-phosphoribosylamino)uracil + NADPH + H+ (R03458, EC 1.1.1.193). Catalysed by diaminohydroxyphosphoribosylaminopyrimidine deaminase / 5-amino-6-(5-phosphoribosylamino)uracil reductase: ribD.
D-Ribulose 5-phosphate => L-3,4-Dihydroxybutan-2-one 4-phosphate. D-Ribulose 5-phosphate <=> L-3,4-Dihydroxybutan-2-one 4-phosphate + Formate (R07281, EC 4.1.99.12). Catalysed by 3,4-dihydroxy 2-butanone 4-phosphate synthase / GTP cyclohydrolase II: ribBA.
5-Amino-6-(1-D-ribitylamino)uracil + L-3,4-Dihydroxybutan-2-one 4-phosphate => 6,7-Dimethyl-8-(D-ribityl)lumazine. 5-Amino-6-(1-D-ribitylamino)uracil + L-3,4-Dihydroxybutan-2-one 4-phosphate <=> 6,7-Dimethyl-8-(D-ribityl)lumazine + 2 H2O + Orthophosphate (R04457, EC 2.5.1.78). Catalysed by 6,7-dimethyl-8-ribityllumazine synthase: ribH (OA858_09990).
Riboflavin => FMN. ATP + Riboflavin <=> ADP + FMN (R00549, EC 2.7.1.26). Catalysed by riboflavin kinase / FMN adenylyltransferase: OA858_11045.
FMN => FAD. ATP + FMN <=> Diphosphate + FAD (R00161, EC 2.7.7.2). Catalysed by riboflavin kinase / FMN adenylyltransferase: OA858_11045.
1-Deoxy-D-xylulose 5-phosphate + Iminoglycine + Thiocarboxy-[sulfur-carrier protein] => 2-[(2R,5Z)-2-Carboxy-4-methylthiazol-5(2H)-ylidene]ethyl phosphate. 1-Deoxy-D-xylulose 5-phosphate + Iminoglycine + Thiocarboxy-[sulfur-carrier protein] <=> 2-[(2R,5Z)-2-Carboxy-4-methylthiazol-5(2H)-ylidene]ethyl phosphate + Sulfur-carrier protein + 2 H2O (R10247, EC 2.8.1.10). Catalysed by thiazole synthase: OA858_22360.
4-Hydroxy-3-polyprenylbenzoate => 2-Polyprenylphenol. 2-Polyprenylphenol + CO2 <=> 4-Hydroxy-3-polyprenylbenzoate (R04985, EC 4.1.1.98). Catalysed by 4-hydroxy-3-polyprenylbenzoate decarboxylase: OA858_19070.
6-(Hydroxymethyl)-7,8-dihydropterin => Dihydropteroate. 6-(Hydroxymethyl)-7,8-dihydropterin + 4-Aminobenzoate <=> Dihydropteroate + H2O (R03066, EC 2.5.1.15). Catalysed by dihydropteroate synthase: folP (OA858_04000).
6-Hydroxymethyl-7,8-dihydropterin diphosphate => Dihydropteroate. 6-Hydroxymethyl-7,8-dihydropterin diphosphate + 4-Aminobenzoate <=> Diphosphate + Dihydropteroate (R03067, EC 2.5.1.15). Catalysed by dihydropteroate synthase: folP.
UDP-glucose => UDP-glucuronate. UDP-glucose + H2O + 2 NAD+ <=> UDP-glucuronate + 2 NADH + 2 H+ (R00286, EC 1.1.1.22). Catalysed by UDPglucose 6-dehydrogenase: OA858_11745.
3-Methyl-2-oxobutanoic acid => 2-Dehydropantoate. 5,10-Methylenetetrahydrofolate + 3-Methyl-2-oxobutanoic acid + H2O <=> Tetrahydrofolate + 2-Dehydropantoate (R01226, EC 2.1.2.11). Catalysed by 3-methyl-2-oxobutanoate hydroxymethyltransferase: panB (OA858_21745).
L-Glutamine => Carbamoyl phosphate. 2 ATP + L-Glutamine + HCO3- + H2O <=> 2 ADP + Orthophosphate + L-Glutamate + Carbamoyl phosphate (R00575, EC 6.3.5.5). Catalysed by carbamoyl-phosphate synthase large subunit: carB (OA858_00505); carbamoyl-phosphate synthase small subunit: carA (OA858_04725).
N-Carbamoyl-L-aspartate => (S)-Dihydroorotate. (S)-Dihydroorotate + H2O <=> N-Carbamoyl-L-aspartate (R01993, EC 3.5.2.3). Catalysed by dihydroorotase: OA858_06740.
Orotate + 5-Phospho-alpha-D-ribose 1-diphosphate => Orotidine 5'-phosphate. Orotidine 5'-phosphate + Diphosphate <=> Orotate + 5-Phospho-alpha-D-ribose 1-diphosphate (R01870, EC 2.4.2.10). Catalysed by orotate phosphoribosyltransferase: pyrE (OA858_16570).
Orotidine 5'-phosphate => UMP. Orotidine 5'-phosphate <=> UMP + CO2 (R00965, EC 4.1.1.23). Catalysed by orotidine-5'-phosphate decarboxylase: pyrF (OA858_08025).
(2R)-O-Phospho-3-sulfolactate => (2R)-3-Sulfolactate. (2R)-O-Phospho-3-sulfolactate + H2O <=> (2R)-3-Sulfolactate + Orthophosphate (R05789, EC 3.1.3.71). Catalysed by 2-phosphosulfolactate phosphatase: OA858_13700.
GTP => (8S)-3',8-Cyclo-7,8-dihydroguanosine 5'-triphosphate. GTP + S-Adenosyl-L-methionine + Reduced acceptor <=> (8S)-3',8-Cyclo-7,8-dihydroguanosine 5'-triphosphate + 5'-Deoxyadenosine + L-Methionine + Acceptor (R09394, EC 4.1.99.22). Catalysed by GTP 3',8-cyclase: moaA (OA858_04850).
(8S)-3',8-Cyclo-7,8-dihydroguanosine 5'-triphosphate => Precursor Z. (8S)-3',8-Cyclo-7,8-dihydroguanosine 5'-triphosphate + H2O <=> Precursor Z + Diphosphate (R11372, EC 4.6.1.17). Catalysed by cyclic pyranopterin monophosphate synthase: moaC (OA858_15410).
3-Aminopropanal => beta-Alanine. 3-Aminopropanal + NAD+ + H2O <=> beta-Alanine + NADH + H+ (R00904, EC 1.2.1.3). Catalysed by aldehyde dehydrogenase (NAD+): OA858_12395.
8-Amino-7-(carboxyamino)nonanoate => Dethiobiotin. 8-Amino-7-(carboxyamino)nonanoate + ATP <=> Dethiobiotin + ADP + Orthophosphate (R12934, EC 6.3.3.3). Catalysed by dethiobiotin synthetase: bioD.
gamma-L-Glutamyl-L-cysteine => Glutathione. ATP + gamma-L-Glutamyl-L-cysteine + Glycine <=> ADP + Orthophosphate + Glutathione (R00497, EC 6.3.2.3). Catalysed by glutathione synthase: gshB (OA858_18045).
Heme => Heme O. Heme + H2O + trans,trans-Farnesyl diphosphate <=> Heme O + Diphosphate (R07411, EC 2.5.1.141). Catalysed by heme o synthase: OA858_14765.
GTP => 7,8-Dihydroneopterin 3'-triphosphate. GTP + H2O <=> 7,8-Dihydroneopterin 3'-triphosphate + Formate (R00424, EC 3.5.4.16). Catalysed by GTP cyclohydrolase IA: OA858_19240.
7,8-Dihydroneopterin 3'-triphosphate => 6-Pyruvoyltetrahydropterin. 7,8-Dihydroneopterin 3'-triphosphate <=> 6-Pyruvoyltetrahydropterin + Triphosphate (R04286, EC 4.2.3.12). Catalysed by 6-pyruvoyltetrahydropterin/6-carboxytetrahydropterin synthase: OA858_18805.
4-Amino-5-hydroxymethyl-2-methylpyrimidine => 4-Amino-2-methyl-5-(phosphooxymethyl)pyrimidine. ATP + 4-Amino-5-hydroxymethyl-2-methylpyrimidine <=> ADP + 4-Amino-2-methyl-5-(phosphooxymethyl)pyrimidine (R03471, EC 2.7.1.49). Catalysed by hydroxymethylpyrimidine/phosphomethylpyrimidine kinase: thiD.
Enzyme N6-(dihydrolipoyl)lysine <=> Enzyme N6-(lipoyl)lysine. Enzyme N6-(dihydrolipoyl)lysine + NAD+ <=> Enzyme N6-(lipoyl)lysine + NADH + H+ (R07618, EC 1.8.1.4). Catalysed by dihydrolipoyl dehydrogenase: lpdA (OA858_00650).
L-Methionine => S-Adenosyl-L-methionine. Orthophosphate + Diphosphate + S-Adenosyl-L-methionine <=> ATP + L-Methionine + H2O (R00177, EC 2.5.1.6). Catalysed by S-adenosylmethionine synthetase: metK (OA858_05935).
3-(4-Hydroxyphenyl)pyruvate => Homogentisate. 3-(4-Hydroxyphenyl)pyruvate + Oxygen <=> Homogentisate + CO2 (R02521, EC 1.13.11.27). Catalysed by 4-hydroxyphenylpyruvate dioxygenase: hppD (OA858_07085).

[Other genes on the map]
folK (OA858_08240): 2-amino-4-hydroxy-6-hydroxymethyldihydropteridine diphosphokinase [K00950; EC 2.7.6.3]

[Modules complete in this genome]
Adenine ribonucleotide biosynthesis, IMP => ADP,ATP (M00049)
Pyrimidine ribonucleotide biosynthesis, UMP => UDP/UTP,CDP/CTP (M00052)
Coenzyme A biosynthesis, pantothenate => CoA (M00120)
Heme biosynthesis, plants and bacteria, glutamate => heme (M00121)
Lipoic acid biosynthesis, plants and bacteria, octanoyl-ACP => dihydrolipoyl-E2/H (M00881)
Phylloquinone biosynthesis, chorismate (+ phytyl-PP) => phylloquinol (M00932)
